Terpenoid backbone biosynthesis in Escherichia albertii KF1
Subsystem of AGORA 1.03 Escherichia albertii KF1, a genome-scale metabolic model of Escherichia albertii KF1. It holds 14 reactions and 8 genes.

- Glyceraldehyde 3-phosphate + H+ + pyruvate -> CO2 + 1-deoxy-D-xylulose 5-phosphate in the cytosol. 1-deoxy-D-xylulose 5-phosphate synthase (EC 2.2.1.7), encoded by g.214925.CDS.1870.
- 1-deoxy-D-xylulose 5-phosphate + H+ + NADPH <-> 2-C-methyl-D-erythritol 4-phosphate + NADP+ in the cytosol. 1-deoxy-D-xylulose reductoisomerase, reversible, encoded by g.214925.CDS.1543.
- 2-C-methyl-D-erythritol 4-phosphate + CTP + H+ -> 4-(cytidine 5-diphospho)-2-C-methyl-D-erythritol + Diphosphate in the cytosol. 2-C-methyl-D-erythritol 4-phosphate cytidylyltransferase (EC 2.7.7.60), encoded by g.214925.CDS.3772.
- 4-(cytidine 5-diphospho)-2-C-methyl-D-erythritol + ATP -> 2-phospho-4-(cytidine 5-diphospho)-2-C-methyl-D-erythritol + ADP + H+ in the cytosol. 4-(cytidine 5-diphospho)-2-C-methyl-D-erythritol kinase (EC 2.7.1.148), encoded by g.214925.CDS.550.
- 2-phospho-4-(cytidine 5-diphospho)-2-C-methyl-D-erythritol -> 2-C-methyl-D-erythritol 2,4-cyclodiphosphate + CMP in the cytosol. 2-C-methyl-D-erythritol 2,4-cyclodiphosphate synthase (EC 4.6.1.12), encoded by g.214925.CDS.3666.
- 2-C-methyl-D-erythritol 2,4-cyclodiphosphate + NADH -> 1-hydroxy-2-methyl-2-(E)-butenyl 4-diphosphate + H2O + NAD+ in the cytosol. 2C-methyl-D-erythritol 2,4 cyclodiphosphate dehydratase, encoded by g.214925.CDS.3463.
- 1-hydroxy-2-methyl-2-(E)-butenyl 4-diphosphate + H+ + NADH -> Dimethylallyl diphosphate + H2O + NAD+ in the cytosol. 1-hydroxy-2-methyl-2-(E)-butenyl 4-diphosphate reductase (dmpp) (EC 1.17.1.2), encoded by g.214925.CDS.1317.
- 1-hydroxy-2-methyl-2-(E)-butenyl 4-diphosphate + H+ + NADPH <-> Dimethylallyl diphosphate + H2O + NADP+ in the cytosol. 4-hydroxy-3-methylbut-2-enyl diphosphate reductase (NADP), reversible, encoded by g.214925.CDS.1317.
- 1-hydroxy-2-methyl-2-(E)-butenyl 4-diphosphate + H+ + NADH -> H2O + Isopentenyl diphosphate + NAD+ in the cytosol. 1-hydroxy-2-methyl-2-(E)-butenyl 4-diphosphate reductase (ipdp) (EC 1.17.1.2), encoded by g.214925.CDS.1317.
- 2-trans,6-trans,10-trans-geranylgeranyl diphosphate(3-) + Isopentenyl diphosphate -> all-trans-Pentaprenyl diphosphate + Diphosphate in the cytosol. geranylgeranyltranstransferase (EC 2.5.1.81), encoded by g.214925.CDS.2346.
- Isopentenyl diphosphate + all-trans-Pentaprenyl diphosphate -> all-trans-Hexaprenyl diphosphate + Diphosphate in the cytosol. trans-pentaprenyltranstransferase (EC 2.5.1.-), encoded by g.214925.CDS.2346.
- all-trans-Hexaprenyl diphosphate + Isopentenyl diphosphate -> all-trans-Heptaprenyl diphosphate + Diphosphate in the cytosol. trans-hexaprenyltranstransferase (EC 2.5.1.-), encoded by g.214925.CDS.2346.
- all-trans-Heptaprenyl diphosphate + Isopentenyl diphosphate -> all-trans-Octaprenyl diphosphate + Diphosphate in the cytosol. all-trans-Heptaprenyltransferase, encoded by g.214925.CDS.2346.
- 1-hydroxy-2-methyl-2-(E)-butenyl 4-diphosphate + H+ + NADPH -> H2O + Isopentenyl diphosphate + NADP+ in the cytosol. isopentenyl-diphosphateNAD(P)+ oxidoreductase, encoded by g.214925.CDS.1317.